Lactobacillus helveticus H9 (Tjmoutinho/Lactobacillus): Terpenoid backbone biosynthesis
Organism: Lactobacillus helveticus H9
9 reactions and 8 genes.
The model file names no subsystems; reactions are grouped by the subsystem or pathway that their identifiers have in BiGG, VMH, KEGG or MetaCyc, so a group may be only a fragment of its pathway.

1. ATP:(R)-mevalonate 5-phosphotransferase (rxn01607_c), EC 2.7.1.36
   ATP + Mevalonic acid ⇌ ADP + H+ + 5-phosphomevalonate  (cytosol)
   Genes: 767456_._3_._peg_._1245 or 767456_._3_._peg_._19

2. ATP:(R)-5-phosphomevalonate phosphotransferase (rxn02322_c), EC 2.7.4.2
   ATP + H+ + 5-phosphomevalonate ⇌ ADP + 5-diphosphomevalonate  (cytosol)
   Genes: 767456_._3_._peg_._1247

3. ATP:(R)-5-diphosphomevalonate carboxy-lyase (adding ATP; isopentenyl-diphosphate-forming) (rxn00829_c), EC 4.1.1.33
   ATP + 5-diphosphomevalonate → ADP + Phosphate + CO2 + Isopentenyldiphosphate  (cytosol)
   Genes: 767456_._3_._peg_._1246

4. Isopentenyl-diphosphate delta3-delta2-isomerase (rxn00830_c), EC 5.3.3.2
   Isopentenyldiphosphate ⇌ DMAPP  (cytosol)
   Genes: 767456_._3_._peg_._1248

5. Dimethylallyl-diphosphate:isopentenyl-diphosphate (rxn01213_c), EC 2.5.1.1
   Isopentenyldiphosphate + DMAPP → PPi + H+ + Geranyldiphosphate  (cytosol)
   Genes: 767456_._3_._peg_._1391

6. Geranyl-diphosphate:isopentenyl-diphosphate geranyltrans-transferase (rxn01466_c), EC 2.5.1.10
   Isopentenyldiphosphate + Geranyldiphosphate → PPi + H+ + Farnesyldiphosphate  (cytosol)
   Genes: 767456_._3_._peg_._1391 or 767456_._3_._peg_._1391

7. Undecaprenyl diphosphate synthase (rxn09345_c), EC 2.5.1.31
   8 Isopentenyldiphosphate + Farnesyldiphosphate ⇌ 8 PPi + 8 H+ + Bactoprenyl diphosphate  (cytosol)
   Genes: 767456_._3_._peg_._1330

8. (2E,6E)-farnesyl-diphosphate:isopentenyl-diphosphate farnesyltranstransferase (adding 3 isopentenyl units) (rxn13477_c), EC 2.5.1.83
   3 Isopentenyldiphosphate + Farnesyldiphosphate → 3 PPi + 3 H+ + all-trans-Hexaprenyl diphosphate  (cytosol)

9. (R)-Mevalonate:NAD+ oxidoreductase (CoA-acetylating) (rxn01500_c), EC 1.1.1.88
   2 NAD + CoA + Mevalonic acid ⇌ 2 NADH + 2 H+ + HMG-CoA  (cytosol)
   Genes: 767456_._3_._peg_._639